Lactobacillus brevis strain D6 (Tjmoutinho/Lactobacillus): Streptomycin biosynthesis
Organism: Levilactobacillus brevis
6 reactions and 8 genes.
The model file names no subsystems; reactions are grouped by the subsystem or pathway that their identifiers have in BiGG, VMH, KEGG or MetaCyc, so a group may be only a fragment of its pathway.

1. dTDPglucose 4,6-hydro-lyase, EC 4.2.1.46
   dTDPglucose → H2O + dTDP-4-oxo-6-deoxy-D-glucose  (cytosol)
   Genes: 1580__SBML_DOT@SBML_DOT__peg_._2334

2. dTDP-4-dehydro-6-deoxy-D-glucose 3,5-epimerase, EC 5.1.3.13
   dTDP-4-oxo-6-deoxy-D-glucose ⇌ dTDP-4-oxo-L-rhamnose  (cytosol)
   Genes: 1580__SBML_DOT@SBML_DOT__peg_._2335

3. dTDP-6-deoxy-L-mannose:NADP+ 4-oxidoreductase, EC 1.1.1.133
   NADP + dTDP-rhamnose ⇌ NADPH + H+ + dTDP-4-oxo-L-rhamnose  (cytosol)
   Genes: (1580__SBML_DOT@SBML_DOT__peg_._2332 or 1580__SBML_DOT@SBML_DOT__peg_._2333) or (1580__SBML_DOT@SBML_DOT__peg_._2332 or 1580__SBML_DOT@SBML_DOT__peg_._2333)

4. 1D-myo-Inositol 3-phosphate phosphohydrolase, EC 3.1.3.25
   H2O + Inositol 3-phosphate → Phosphate + L-Inositol  (cytosol)
   Genes: 1580__SBML_DOT@SBML_DOT__peg_._2290

5. ATP:streptomycin 6-phosphotransferase, EC 2.7.1.72
   ATP + Streptomycin ⇌ ADP + Streptomycin 6-phosphate  (cytosol)
   Genes: 1580__SBML_DOT@SBML_DOT__peg_._264 or 1580__SBML_DOT@SBML_DOT__peg_._718

6. ATP:D-glucose 6-phosphotransferase, EC 2.7.1.1, 2.7.1.2
   ATP + D-Glucose ⇌ ADP + H+ + D-glucose-6-phosphate  (cytosol)
   Genes: 1580__SBML_DOT@SBML_DOT__peg_._103